A KEGG organism pathway
Organism: Leptolyngbya sp. IPPAS B-1204 (Prokaryotes > Bacteria > Cyanobacteriota > Leptolyngbya)
Derived from the reference map by orthology, which does not show that the pathway is active here.
Only part of this genome's gene assignments is listed here.

[Reaction sequence 1 (genes listed for only part of it)]
(1) Oxaloacetate + Acetyl-CoA <=> Citrate. Citrate + CoA <=> Acetyl-CoA + H2O + Oxaloacetate (R00351, EC 2.3.3.5). Catalysed by 2-methylcitrate synthase: EDM05_014555.
(2) Citrate <=> Isocitrate. Citrate <=> cis-Aconitate + H2O (R01325, EC 4.2.1.3). Catalysed by aconitate hydratase 2 / 2-methylisocitrate dehydratase: acnB (EDM05_65670). Then: Isocitrate <=> cis-Aconitate + H2O (R01900, EC 4.2.1.3). Catalysed by aconitate hydratase 2 / 2-methylisocitrate dehydratase: acnB. Alternatively: Citrate <=> Isocitrate (R01324, EC 4.2.1.3). Catalysed by aconitate hydratase 2 / 2-methylisocitrate dehydratase: acnB.
(3) Isocitrate => 2-Oxoglutarate. Reaction R01899 then R00268 or R00267 or R00709.

[Further reactions]
- Enzyme N6-(dihydrolipoyl)lysine <=> Enzyme N6-(lipoyl)lysine. Enzyme N6-(dihydrolipoyl)lysine + NAD+ <=> Enzyme N6-(lipoyl)lysine + NADH + H+ (R07618, EC 1.8.1.4). Catalysed by dihydrolipoyl dehydrogenase: lpdA (EDM05_58075).
- Succinate <=> Fumarate. Quinone + Succinate <=> Hydroquinone + Fumarate (R02164, EC 1.3.5.1). Catalysed by succinate dehydrogenase flavoprotein subunit: EDM05_56230.
- Fumarate <=> (S)-Malate. (S)-Malate <=> Fumarate + H2O (R01082, EC 4.2.1.2). Catalysed by fumarate hydratase, class II: fumC (EDM05_68935).
- Pyruvate + Thiamin diphosphate => 2-(alpha-Hydroxyethyl)thiamine diphosphate. Pyruvate + Thiamin diphosphate <=> 2-(alpha-Hydroxyethyl)thiamine diphosphate + CO2 (R00014, EC 1.2.4.1). Catalysed by pyruvate dehydrogenase E1 component subunit beta: EDM05_055160.
- 2-(alpha-Hydroxyethyl)thiamine diphosphate + Enzyme N6-(lipoyl)lysine <=> [Dihydrolipoyllysine-residue acetyltransferase] S-acetyldihydrolipoyllysine + Thiamin diphosphate (R03270, EC 1.2.4.1). Catalysed by pyruvate dehydrogenase E1 component subunit beta: EDM05_055160.

This pathway is Citrate cycle (TCA cycle) - Leptolyngbya sp. IPPAS B-1204.
KEGG pathway lepi00020
Class: Metabolism > Carbohydrate metabolism

[Modules complete in this genome]
- Citrate cycle, first carbon oxidation, oxaloacetate => 2-oxoglutarate (M00010)
